Selenocompound metabolism in Roseburia sp. CAG:471 (metagenomic species pangenome msp_0733)
Subsystem of Gut microbiome atlas model msp_0733, a genome-scale metabolic model of Roseburia sp. CAG:471 (metagenomic species pangenome msp_0733). It holds 3 reactions.
The model file names no subsystems; reactions are grouped by the subsystem or pathway that their identifiers have in BiGG, VMH, KEGG or MetaCyc, so a group may be only a fragment of its pathway.

reaction | equation | compartment | EC | gene rule | PMID
Selenomethionine methanethiol-lyase (deaminating) | H2O + Selenomethionine ⇌ NH3 + 2-Oxobutyrate + Methaneselenol | cytosol | 4.4.1.11 | - | -
Selenocystathionine L-homocysteine-lyase (deaminating) | H2O + Selenocystathionine → NH3 + Pyruvate + Selenohomocysteine | cytosol | 4.4.1.8 | - | -
Hydrogen selenide:NADP+ oxidoreductase | 3 NADPH + 3 H+ + Selenite → 3 H2O + 3 NADP + Selenide | cytosol | 1.8.1.- | - | -